SRR9205606.asm1 (Gibbons-Lab/2021_microbiome_course_data): Carbohydrates and related molecules
Organism: an organism or community that the file does not name
11 reactions and 9 genes.
The model file names no subsystems; reactions are grouped by the subsystem or pathway that their identifiers have in BiGG, VMH, KEGG or MetaCyc, so a group may be only a fragment of its pathway.

1. Aldehyde dehydrogenase  aminoacetaldehyde  NAD (ALDD31_1)
   Aminoacetaldehyde C2H5NO + H2O + NAD+ => Glycine + 2 H+ + NADH  (cytosol)

2. Arabinose reductase (ARABRr), EC 1.1.1.2, 1.1.1.21
   L-Arabinose + H+ + NADPH <=> L Arabinitol + NADP+  (cytosol)
   Genes: k141_27_128

3. Galactarate dehydratase (GALCTD_1), EC 4.2.1.42
   D Galactarate => 5 Dehydro 4 deoxy D glucarate + H2O  (cytosol)
   Genes: k141_99_53

4. 5 dehydro 4 deoxyglucarate aldolase (GLCRAL_1), EC 4.1.2.20
   5 Dehydro 4 deoxy D glucarate => 2 Hydroxy 3 oxopropanoate + Pyruvate  (cytosol)

5. 2 hydroxy 3 oxopropionate reductase  NAD (HOXPRx), EC 1.1.1.60
   (R)-Glycerate + NAD+ <=> 2 Hydroxy 3 oxopropanoate + H+ + NADH  (cytosol)

6. Glyoxalate carboligase (GLXCBL), EC 4.1.1.47
   2 Glyoxylate + H+ => 2 Hydroxy 3 oxopropanoate + CO2  (cytosol)
   Genes: k141_49_5

7. Gluconokinase (GNKr), EC 2.7.1.12
   ATP + D Gluconate <=> 6-Phospho-D-gluconate + ADP + H+  (cytosol)
   Genes: k141_93_39

8. Inositol catabolic reactions  lumped (INSCR)
   2-Inosose + ATP => ADP + Dihydroxyacetone phosphate + 2 H+ + Malonate semialdehyde  (cytosol)
   Genes: k141_108_60 and k141_49_5 and k141_5_71

9. Alpha N arabinofuranosidase (LAAF)
   Alpha L Arabinan + 3 H2O => 3 L-Arabinose  (extracellular space)
   Genes: k141_135_98

10. B phosphoglucomutase (PGMT_B), EC 5.4.2.6
   Beta D glucose 6 phosphate <=> Beta D Glucose 1 phosphate  (cytosol)
   Genes: k141_57_59

11. Succinate dehydrogenase (SUCD5_BS)
   FADH2 [cytosol] + 2 H+ [extracellular space] + Menaquinone 7 [cytosol] => FAD [cytosol] + 2 H+ [cytosol] + Menaquinol 7 [cytosol]
   Genes: k141_19_5